Propanoate metabolism in Lacticaseibacillus rhamnosus
Subsystem of Lactobacillus rhamnosus strain 944_LRHA (Tjmoutinho/Lactobacillus), a genome-scale metabolic model of Lacticaseibacillus rhamnosus. It holds 8 reactions and 11 genes.
The model file names no subsystems; reactions are grouped by the subsystem or pathway that their identifiers have in BiGG, VMH, KEGG or MetaCyc, so a group may be only a fragment of its pathway.

1. (S)-2-Methyl-3-oxopropanoyl-CoA:pyruvate carboxyltransferase, EC 2.1.3.1
   Pyruvate + D-methylmalonyl-CoA ⇌ Oxaloacetate + Propionyl-CoA  (cytosol)
   Genes: 47715__SBML_DOTuSBML_DOT__peg_._1459

2. Malonyl-CoA:pyruvate carboxytransferase, EC 2.1.3.1
   Pyruvate + Malonyl-CoA ⇌ Acetyl-CoA + Oxaloacetate  (cytosol)
   Genes: 47715__SBML_DOTuSBML_DOT__peg_._1459

3. propanoyl-CoA:formate C-propanoyltransferase, EC 2.3.1.-, 2.3.1.54
   CoA + 2-Oxobutyrate ⇌ Formate + Propionyl-CoA  (cytosol)
   Genes: 47715__SBML_DOTuSBML_DOT__peg_._1496

4. propanoyl-CoA:phosphate propanoyltransferase, EC 2.3.1.-, 2.3.1.222, 2.3.1.8
   Phosphate + Propionyl-CoA ⇌ CoA + Propionyl phosphate  (cytosol)
   Genes: 47715__SBML_DOTuSBML_DOT__peg_._566

5. ATP:propanoate phosphotransferase, EC 2.7.2.1, 2.7.2.15
   ATP + Propionate ⇌ ADP + Propionyl phosphate  (cytosol)
   Genes: 47715__SBML_DOTuSBML_DOT__peg_._1649 or 47715__SBML_DOTuSBML_DOT__peg_._2366

6. 3-oxopropanoate:NADP+ oxidoreductase (CoA-malonylating), EC 1.2.1.-, 1.2.1.18, 1.2.1.75
   NADP + CoA + 3-Oxopropanoate ⇌ NADPH + H+ + Malonyl-CoA  (cytosol)
   Genes: 47715__SBML_DOTuSBML_DOT__peg_._2523

7. (S)-Methylmalonyl-CoA hydrolase, EC 3.1.2.17
   H2O + D-methylmalonyl-CoA ⇌ CoA + H+ + Methylmalonate  (cytosol)
   Genes: 47715__SBML_DOTuSBML_DOT__peg_._2664

8. 2-Hydroxybutyrate:NAD+ oxidoreductase, EC 1.1.1.27
   NAD + 2-Hydroxybutyrate ⇌ NADH + H+ + 2-Oxobutyrate  (cytosol)
   Genes: 47715__SBML_DOTuSBML_DOT__peg_._1441 or 47715__SBML_DOTuSBML_DOT__peg_._1449 or 47715__SBML_DOTuSBML_DOT__peg_._1881 or 47715__SBML_DOTuSBML_DOT__peg_._687